AGORA2 Acinetobacter baumannii NIPH 601: Glutathione metabolism
Organism: Acinetobacter baumannii NIPH 601
7 reactions and 10 genes.

1. (5-Glutamyl)-peptide:amino-acid 5-glutamyltransferase, EC 2.3.2.2
   L-3-Cyanoalanine + L-glutamate + H+ <-> gamma-Glutamyl-beta-cyanoalanine + H2O  (cytosol)
   Genes: F918_RS17620

2. (5-Glutamyl)-peptide:amino-acid 5-glutamyltransferase, EC 2.3.2.2
   L-3-Cyanoalanine + L-glutamate + 2 H+ -> gamma-Glutamyl-3-aminopropiononitrile + CO2 + H2O  (cytosol)
   Genes: F918_RS17620

3. Alanyl Aminopeptidase (Cys-Gly), EC 3.4.11.1, 3.4.11.2, 3.4.11.23, 3.4.13.-, 3.4.13.18
   L-cysteinylglycine + H2O -> L-cysteine + Glycine  (cytosol)
   Genes: (F918_RS10165 or F918_RS12435) or F918_RS21125 or (F918_RS10010 or F918_RS11435)

4. Gamma-Glutamylcysteine Synthetase, EC 6.3.2.2
   ATP + L-cysteine + L-glutamate -> ADP + gamma-L-Glutamyl-L-cysteine + H+ + phosphate  (cytosol)
   Genes: F918_RS05315

5. Glutathione Synthetase, EC 6.3.2.3
   ATP + gamma-L-Glutamyl-L-cysteine + Glycine -> ADP + Reduced glutathione + H+ + phosphate  (cytosol)
   Genes: F918_RS05500

6. Glutathione Peroxidase, EC 1.11.1.9
   2 Reduced glutathione + Hydrogen peroxide -> Oxidized glutathione + 2 H2O  (cytosol)
   Genes: F918_RS21415 or F918_RS14915

7. Gamma-glutamyltransferase, EC 2.3.2.2
   L-cysteinylglycine + L-glutamate -> Reduced glutathione + H2O  (cytosol)
   Genes: F918_RS17620

Genes: F918_RS17620, F918_RS10165, F918_RS12435, F918_RS21125, F918_RS10010, F918_RS11435, F918_RS05315, F918_RS21415, F918_RS14915, F918_RS05500